One subsystem of blankName (QuantitativeBiology/ai-hackathon-humangem), a genome-scale metabolic model of Homo sapiens: 18 reactions.

- NADP+ [cytosol] + NADPH [nucleus] <-> NADP+ [nucleus] + NADPH [cytosol]. MAR09725, no gene assigned.
- 11-cis-retinol [cytosol] + 18-hydroxy-all-trans-retinoate [cytosol] + 18-hydroxy-all-trans-retinoate [endoplasmic reticulum] + 4-hydroxyvitamin A1 [cytosol] + 4-hydroxyvitamin A1 [endoplasmic reticulum] + 4-OH-13-cis-retinal [cytosol] + 4-OH-13-cis-retinal [endoplasmic reticulum] + 4-OH-retinal [cytosol] + 4-OH-retinal [endoplasmic reticulum] + 4-oxo-13-cis-retinoate [endoplasmic reticulum] + 4-oxo-9-cis-retinal [cytosol] + 4-oxo-9-cis-retinal [endoplasmic reticulum] + 4-oxo-9-cis-retinoyl-beta-glucuronide [cytosol] + 4-oxo-9-cis-retinoyl-beta-glucuronide [endoplasmic reticulum] + 4-oxo-all-trans-retinoate [cytosol] + 4-oxo-all-trans-retinoate [endoplasmic reticulum] + 4-oxoretinol [cytosol] + 5,8-epoxy-13-cis-retinoate [cytosol] + 9-cis-retinol [cytosol] + N-retinylidene-N-retinylethanolamine [cytosol] -> vitamin A derivatives [cytosol]. MAR00023, no gene assigned.
- [protein]-N6-(lipoyl)lysine [cytosol] + biotin [cytosol] + CoA [cytosol] + cobamide-coenzyme [mitochondria] + cytochrome-C [mitochondria] + FADH2 [cytosol] + L-carnitine [cytosol] + NADH [cytosol] + NADPH [cytosol] + riboflavin [cytosol] + tetrahydrobiopterin [cytosol] + THF [cytosol] + ubiquinol [mitochondria] + 0.1 vitamin A derivatives [cytosol] + 0.1 vitamin D derivatives [cytosol] + 0.1 vitamin E derivatives [cytosol] -> cofactors and vitamins [cytosol]. MAR00022, no gene assigned.
- alanine [cytosol] + arginine [cytosol] + asparagine [cytosol] + aspartate [cytosol] + cholesterol [cytosol] + cholesterol-ester pool [endoplasmic reticulum] + CL pool [cytosol] + cysteine [cytosol] + DNA [nucleus] + DNA-5-methylcytosine [nucleus] + glutamate [cytosol] + glutamine [cytosol] + glycine [cytosol] + histidine [cytosol] + isoleucine [cytosol] + leucine [cytosol] + lipid droplet [cytosol] + lysine [cytosol] + methionine [cytosol] + phenylalanine [cytosol] + phosphatidate-LD-TAG pool [cytosol] + PI pool [cytosol] + proline [cytosol] + RNA [cytosol] + serine [cytosol] + SM pool [cytosol] + threonine [cytosol] + tryptophan [cytosol] + tyrosine [cytosol] + valine [cytosol] + glycogen [cytosol] + cofactors and vitamins [cytosol] -> biomass [cytosol]. MAR00021, no gene assigned. Closed in the default model.
- 0.0031466 1,2-diacylglycerol-LD-TAG pool [cytosol] + 0.0012642 2-lysolecithin pool [cytosol] + 0.11871 alanine [cytosol] + 0.0009274 arginine [cytosol] + 0.012056 asparagine [cytosol] + 0.69277 aspartate [cytosol] + 0.0082708 cholesterol [cytosol] + 0.0065713 cholesterol-ester pool [endoplasmic reticulum] + 0.00057356 CL pool [cytosol] + 0.0012056 cysteine [cytosol] + 0.007581 DNA [nucleus] + 0.16786 glutamate [cytosol] + 0.19104 glutamine [cytosol] + 0.13911 glycine [cytosol] + 0.028749 histidine [cytosol] + 0.0037096 isoleucine [cytosol] + 0.011129 leucine [cytosol] + 0.009274 lysine [cytosol] + 0.0018548 methionine [cytosol] + 0.017171 PC-LD pool [cytosol] + 0.020051 PE-LD pool [cytosol] + 0.0037096 phenylalanine [cytosol] + 0.016414 phosphatidate-LD-TAG pool [cytosol] + 0.0030972 PI pool [cytosol] + 0.017992 proline [cytosol] + 0.005891 PS-LD pool [cytosol] + 0.0308145 RNA [cytosol] + 0.037096 serine [cytosol] + 0.0024143 SM pool [cytosol] + 0.027482 TAG-LD pool [cytosol] + 0.020403 threonine [cytosol] + 0.0009274 tryptophan [cytosol] + 0.0055644 tyrosine [cytosol] + 0.012056 valine [cytosol] + 0.26551 glycogen [cytosol] + 0.001 cofactors and vitamins [cytosol] + 0.0038601 1-acylglycerol-3P pool [cytosol] -> biomass [cytosol]. HMR Biomass Renal Cancer Reaction (EC 2.5.1.18), no gene assigned. Closed in the default model.
- 24-oxo-1alpha,23,25-trihydroxyvitamin D3 [cytosol] + 24-oxo-1alpha,23,25-trihydroxyvitamin D3 [mitochondria] + 25-hydroxyvitamin D3-26,23-lactone [cytosol] + 25-hydroxyvitamin D3-26,23-lactone [mitochondria] -> vitamin D derivatives [cytosol]. MAR00033, no gene assigned.
- 3-carboxy-alpha-chromanol + gamma-CEHC-glucuronide -> vitamin E derivatives in the cytosol. MAR00034, no gene assigned.
- (1aalpha,2beta,3alpha,11calpha)-1a,2,3,11c-tetrahydro-6,11-dimethylbenzo[6,7]phenanthro[3,4-b]oxirene-2,3-diol [cytosol] + (1R)-hydroxy-(2R)-glutathionyl-1,2-dihydronaphthalene [cytosol] + (1S)-hydroxy-(2S)-glutathionyl-1,2-dihydronaphthalene [cytosol] + 1,2-dihydroxy-3,4-epoxy-1,2,3,4-tetrahydronaphthalene [cytosol] + 1,2-naphthoquinone [cytosol] + 1,4-naphthoquinone [cytosol] + 1-naphthylamine [cytosol] + 1-nitro-5,6-dihydroxy-dihydronaphthalene [cytosol] + 1-nitro-5-glutathionyl-6-hydroxy-5,6-dihydronaphthalene [cytosol] + 1-nitro-5-hydroxy-6-glutathionyl-5,6-dihydronaphthalene [cytosol] + 1-nitro-7-glutathionyl-8-hydroxy-7,8-dihydronaphthalene [cytosol] + 1-nitro-7-hydroxy-8-glutathionyl-7,8-dihydronaphthalene [cytosol] + 2,2-dichloro-1,1-ethanediol [cytosol] + 2,3-dihydro-2-S-glutathionyl-3-hydroxy bromobenzene [cytosol] + 2-bromophenol [cytosol] + 3,4-dihydro-3-hydroxy-4-S-glutathionyl bromobenzene [cytosol] + 3-succinoylpyridine [cytosol] + 4-(methylnitrosamino)-1-(1-oxido-3-pyridinyl)-1-butanone [cytosol] + 4-(methylnitrosamino)-1-(3-pyridyl)-1-butanol glucuronide [cytosol] + 4-(methylnitrosamino)-1-(3-pyridyl-N-oxide)-1-butanol [cytosol] + 4,5-dihydro-4-hydroxy-5-S-glutathionyl-benzo[a]pyrene [cytosol] + 4-bromo-3,5-cyclohexadiene-1,2-dione [cytosol] + 6-[2,3-dihydroxy-1-(hydroxymethyl)propyl]-1,2-dihydro-7-hydroxy-9-methoxy-cyclopenta[c][1]benzopyran-3,4-dione [cytosol] + 7,8-dihydro-7-hydroxy-8-S-glutathionyl-benzo[a]pyrene [cytosol] + 7-hydroxymethyl-12-methylbenz[a]anthracene sulfate [cytosol] + 9-hydroxybenzo[a]pyrene-4,5-oxide [cytosol] + aflatoxin B1-endo-8,9-epoxide [cytosol] + aflatoxin B1-exo-8,9-epoxide-GSH [cytosol] + aflatoxin M1-8,9-epoxide [cytosol] + aflatoxin Q1 [cytosol] + benzo[a]pyrene-7,8-dihydrodiol-9,10-oxide [cytosol] + dichloroacetate [cytosol] + gamma-hydroxy-3-pyridinebutanoate [cytosol] + 2 hydrobromic acid [cytosol] + hydrochloride [cytosol] + nitrogen [cytosol] + NNAL-N-glucuronide [cytosol] + N-nitrosomethanamine [cytosol] + S-(1,2-dichlorovinyl)glutathione [cytosol] + S-(2,2-dichloro-1-hydroxy)ethyl glutathione [cytosol] + S-(2-hydroxyethyl)glutathione [cytosol] + trans-5,6-dihydro-5,6-dihydroxy-7,12-dimethylbenz[a]anthracene [cytosol] + trichloroethanol glucuronide [cytosol] -> xenobiotics [extracellular]. MAR00035, no gene assigned.
- (11R)-HPETE [cytosol] + (13E)-11alpha-hydroxy-9,15-dioxoprost-13-enoate [cytosol] + (13E)-tetranor-16-carboxy-LTE4 [peroxisome] + (18R)-HEPE [cytosol] + 10,11-dihydro-12R-hydroxy-LTC4 [cytosol] + 10,11-dihydro-12R-hydroxy-LTC4 [mitochondria] + 10,11-dihydro-12R-hydroxy-LTC4 [peroxisome] + 10-HETE [cytosol] + 10-HETE [endoplasmic reticulum] + 10-hydroxy-octadec-(12Z)-enoate-9-beta-D-glucuronide [cytosol] + 10-hydroxy-octadec-(12Z)-enoate-9-beta-D-glucuronide [endoplasmic reticulum] + 11,12,15-THETA [cytosol] + 11,12-DHET [cytosol] + 11,12-dihydroxy-(5E,7E,9E,14Z)-eicosatetraenoate [cytosol] + 11,14,15-THETA [cytosol] + 11,15-cyclo-8,12,14-trihydroxy-(5Z,9E)-eicosadienoic acid [cytosol] + 11beta-hydroxyandrost-4-ene-3,17-dione [cytosol] + 11beta-hydroxyandrost-4-ene-3,17-dione [mitochondria] + 11beta-hydroxyandrost-4-ene-3,17-dione [endoplasmic reticulum] + 11-dehydro-thromboxane B2 [cytosol] + 11-HETE [cytosol] + 11-HpODE [cytosol] + 11-trans-LTE4 [cytosol] + 12(R)-HPETE [cytosol] + 12(S)-HHT [cytosol] + 12,20-diHETE [cytosol] + 12,20-diHETE [endoplasmic reticulum] + 12,20-dioxo-LTB4 [cytosol] + 12-epi-LTB4 [cytosol] + 12-hetre [cytosol] + 12-hydroperoxyeicosatetraenoate-glyceryl-ester [cytosol] + 12-hydroxy-13-O-D-glucuronoside-octadec-(9Z)-enoate [cytosol] + 12-hydroxy-13-O-D-glucuronoside-octadec-(9Z)-enoate [endoplasmic reticulum] + 12-hydroxy-arachidonate [endoplasmic reticulum] + 12-O-D-glucuronoside-13-hydroxyoctadec-(9Z)-enoate [cytosol] + 12-O-D-glucuronoside-13-hydroxyoctadec-(9Z)-enoate [endoplasmic reticulum] + 12-oxo-10,11-dihydro-20-COOH-LTB4 [cytosol] + 12-oxo-10,11-dihydro-20-COOH-LTB4 [endoplasmic reticulum] + 12-oxo-c-LTB3 [endoplasmic reticulum] + 12-oxoETE [cytosol] + 13(S)-HODE [cytosol] + 13,14-dihydro-15-keto-PGD2 [cytosol] + 13,14-dihydro-lipoxin A4 [cytosol] + 13-cis-retinoyl-beta-D-glucuronide [endoplasmic reticulum] + 13-HETE [cytosol] + 14,15-DHET [cytosol] + 14,15-EET [endoplasmic reticulum] + 15(S)-HEPE [cytosol] + 15(S)-HETrE [cytosol] + 15-deoxy-delta-12,14-PGD2 [cytosol] + 15-deoxy-delta-12,14-PGJ2 [cytosol] + 15-deoxy-PGD2 [cytosol] + 15-epi-lipoxin A4 [cytosol] + 15-epi-lipoxin A4 [peroxisome] + 15-epi-lipoxin A4 [endoplasmic reticulum] + 15-epi-lipoxin A5 [cytosol] + 15-epi-lipoxin A5 [peroxisome] + 15-epi-lipoxin A5 [endoplasmic reticulum] + 15-epi-lipoxin B4 [cytosol] + 15-epi-lipoxin B4 [peroxisome] + 15-epi-lipoxin B4 [endoplasmic reticulum] + 15-epi-lipoxin B5 [cytosol] + 15-epi-lipoxin B5 [peroxisome] + 15-epi-lipoxin B5 [endoplasmic reticulum] + 15-keto-prostaglandin F2alpha [cytosol] + 15-oxo-prostaglandin E2-glyceryl ester [cytosol] + 16(R)-HETE [cytosol] + 16,18-oxo-18-CoA-dinor-LTE4 [peroxisome] + 17-HETE [cytosol] + 18-COOH-LTB4 [mitochondria] + 18-COOH-LTE4 [peroxisome] + 18-HETE [cytosol] + 18-hydroxy-arachidonate [endoplasmic reticulum] + 19(S)-HETE [cytosol] + 20-hydroxy-5S-HETE [cytosol] + 20-hydroxy-LTB5 [cytosol] + 20-hydroxy-LTB5 [endoplasmic reticulum] + 20-OH-hepoxilin A3 [cytosol] + 20-OH-hepoxilin A3 [endoplasmic reticulum] + 20-trihydroxy-LTB4 [cytosol] + 3(S),10(R)-OH-octadeca-6-trans-4,12-cis-trienoate [mitochondria] + 3(S),10(R)-OH-octadeca-6-trans-4,12-cis-trienoate [peroxisome] + 5(S),6(S)-epoxy-15(R)-HEPE [nucleus] + 5(S)-HEPE [peroxisome] + 5(S)-HpEPE [nucleus] + 5,12,18R-TriHEPE [cytosol] + 5,12,20-TriHETE [cytosol] + 5,12-dihydroxy-(6E)-LTB5 [cytosol] + 5,15-DiHETE [cytosol] + 5,6-DHET [cytosol] + 5,6-EET [endoplasmic reticulum] + 5,6-epoxy-(8Z)-tetradecenoic acid [cytosol] + 5-oxo-12(R)-hydroxy-eicosa-(8E,10E,14Z)-trienoyl-CoA [cytosol] + 5-oxo-12(R)-hydroxy-eicosa-(8E,10E,14Z)-trienoyl-CoA [endoplasmic reticulum] + 5-oxo-12(S)-hydroxy-eicosa-(8E,10E,14Z)-trienoyl-CoA [cytosol] + 5-oxo-12(S)-hydroxy-eicosa-(8E,10E,14Z)-trienoyl-CoA [endoplasmic reticulum] + 6,7-dihydro-12-epi-LTB4 [cytosol] + 6,7-dihydro-12-epi-LTB4 [mitochondria] + 6,7-dihydro-12-epi-LTB4 [peroxisome] + 6,7-dihydro-LTB4 [cytosol] + 6,7-dihydro-LTB4 [mitochondria] + 6,7-dihydro-LTB4 [peroxisome] + 6,7-dihydro-LTB4 [endoplasmic reticulum] + 6-oxo-prostaglandin E1 [cytosol] + 6-oxo-prostaglandin F1alpha [endoplasmic reticulum] + 6-trans-12-epi-LTB4 [cytosol] + 6-trans-12-epi-LTB4 [mitochondria] + 6-trans-12-epi-LTB4 [peroxisome] + 6-trans-LTB4 [cytosol] + 6-trans-LTB4 [mitochondria] + 6-trans-LTB4 [peroxisome] + 7-HETE [cytosol] + 8(S)-HETE [cytosol] + 8,9-DHET [cytosol] + 8,9-EET [endoplasmic reticulum] + 8,9-epoxy-(5Z)-tetradecenoic acid [cytosol] + 8-HETE [cytosol] + 9-HETE [cytosol] + hepoxilin A3-c [cytosol] + hepoxilin A3-c [peroxisome] + leukotriene D5 [cytosol] + lipoxin A4 [nucleus] + lipoxin A4 [peroxisome] + lipoxin A4 [endoplasmic reticulum] + lipoxin B4 [peroxisome] + lipoxin B4 [endoplasmic reticulum] + malonic-dialdehyde [cytosol] + N-acetyl-LTE4 [cytosol] + N-acetyl-LTE4 [nucleus] + omega-carboxy-trinor-LTB4 [mitochondria] + omega-carboxy-trinor-LTB4 [peroxisome] + prostaglandin E2 [endoplasmic reticulum] + prostaglandin E3 [nucleus] + prostaglandin H1 [endoplasmic reticulum] + prostaglandin J2 [endoplasmic reticulum] + prostaglandin-PGB2-glyceryl ester [cytosol] + prostaglandin-PGE2-1-glyceryl ester [cytosol] + prostaglandin-PGE2-3-glyceryl ester [cytosol] + S-(11-hydroxy-9-deoxy-delta12-PGD2)-glutathione [cytosol] + S-(11-OH-9-deoxy-delta9,12-PGD2)-glutathione [cytosol] + S-(PGA1)-glutathione [cytosol] + S-(PGA2)-glutathione [cytosol] + S-(PGJ2)-glutathione [cytosol] + trioxilin A3 [cytosol] + trioxilin A3 [peroxisome] + trioxilin A3 [endoplasmic reticulum] + trioxilin B3 [cytosol] -> arachidonate derivatives [extracellular]. MAR00036, no gene assigned.
- 16alpha-hydroxyestrone [cytosol] + 16alpha-hydroxyestrone [endoplasmic reticulum] + 19-hydroxytestosterone [endoplasmic reticulum] + 21-hydroxyallopregnanolone [cytosol] + 27alpha-hydroxy-7-dehydrocholesterol [cytosol] + 2-hydroxy-17beta-estradiol-1-S-glutathione [cytosol] + 2-hydroxy-17beta-estradiol-1-S-glutathione [mitochondria] + 2-hydroxy-17beta-estradiol-1-S-glutathione [peroxisome] + 2-hydroxy-17beta-estradiol-1-S-glutathione [endoplasmic reticulum] + 2-hydroxy-17beta-estradiol-4-S-glutathione [cytosol] + 2-hydroxy-17beta-estradiol-4-S-glutathione [mitochondria] + 2-hydroxy-17beta-estradiol-4-S-glutathione [peroxisome] + 2-hydroxy-17beta-estradiol-4-S-glutathione [endoplasmic reticulum] + 2-hydroxy-3-methoxy-17beta-estradiol [cytosol] + 2-hydroxy-3-methoxyestrone [cytosol] + 2-hydroxyestradiol-17beta [lysosome] + 2-hydroxyestradiol-17beta [endoplasmic reticulum] + 2-hydroxyestrone-1-S-glutathione [cytosol] + 2-hydroxyestrone-1-S-glutathione [mitochondria] + 2-hydroxyestrone-1-S-glutathione [peroxisome] + 2-hydroxyestrone-1-S-glutathione [endoplasmic reticulum] + 2-hydroxyestrone-4-S-glutathione [cytosol] + 2-hydroxyestrone-4-S-glutathione [mitochondria] + 2-hydroxyestrone-4-S-glutathione [peroxisome] + 2-hydroxyestrone-4-S-glutathione [endoplasmic reticulum] + 2-methoxyestradiol-17beta [cytosol] + 2-methoxyestrone [cytosol] + 2-methoxyestrone [endoplasmic reticulum] + 3alpha,7alpha,12alpha,25-tetrahydroxy-5beta-cholestane-24-one [endoplasmic reticulum] + 3-monoiodo-L-thyronine [endoplasmic reticulum] + 3-O-methyldopa [cytosol] + 4-(2-amino-3-hydroxyphenyl)-4-oxobutanoic acid-O-glucoside [cytosol] + 4-(methylnitrosamino)-1-(1-oxido-3-pyridinyl)-1-butanone [cytosol] + 4,6,7-trihydroxy-1,2,3,4-tetrahydroisoquinoline [cytosol] + 4,6-dihydroxyquinoline [cytosol] + 4,8-dihydroxyquinoline [cytosol] + 4-hydroxy-17beta-estradiol-2-S-glutathione [cytosol] + 4-hydroxy-17beta-estradiol-2-S-glutathione [mitochondria] + 4-hydroxy-17beta-estradiol-2-S-glutathione [peroxisome] + 4-hydroxy-17beta-estradiol-2-S-glutathione [endoplasmic reticulum] + 4-hydroxy-2-nonenal [cytosol] + 4-hydroxyestrone-2-S-glutathione [cytosol] + 4-hydroxyestrone-2-S-glutathione [mitochondria] + 4-hydroxyestrone-2-S-glutathione [peroxisome] + 4-hydroxyestrone-2-S-glutathione [endoplasmic reticulum] + 4-methoxy-17beta-estradiol [cytosol] + 4-methoxyestrone [cytosol] + allopregnanolone [cytosol] + estrone-2,3-semiquinone [endoplasmic reticulum] + estrone-3,4-semiquinone [endoplasmic reticulum] + methaneselenol [cytosol] -> steroids [extracellular]. MAR00037, no gene assigned.
- 0.505626 alanine [cytosol] + 0.35926 arginine [cytosol] + 0.279425 asparagine [cytosol] + 0.352607 aspartate [cytosol] + 20.7045 ATP [cytosol] + 0.020401 cholesterol [cytosol] + 0.011658 CL pool [cytosol] + 0.039036 CTP [cytosol] + 0.046571 cysteine [cytosol] + 0.013183 dATP [nucleus] + 0.009442 dCTP [nucleus] + 0.009898 dGTP [nucleus] + 0.013091 dTTP [nucleus] + 0.275194 glucose-6-phosphate [cytosol] + 0.385872 glutamate [cytosol] + 0.325996 glutamine [cytosol] + 0.538891 glycine [cytosol] + 0.036117 GTP [cytosol] + 20.6508 H2O [cytosol] + 0.126406 histidine [cytosol] + 0.286078 isoleucine [cytosol] + 0.545544 leucine [cytosol] + 0.592114 lysine [cytosol] + 0.153018 methionine [cytosol] + 0.154463 PC-LD pool [cytosol] + 0.055374 PE-LD pool [cytosol] + 0.259466 phenylalanine [cytosol] + 0.023315 PI pool [cytosol] + 0.412484 proline [cytosol] + 0.005829 PS-LD pool [cytosol] + 0.392525 serine [cytosol] + 0.017486 SM pool [cytosol] + 0.31269 threonine [cytosol] + 0.013306 tryptophan [cytosol] + 0.159671 tyrosine [cytosol] + 0.053446 UTP [cytosol] + 0.352607 valine [cytosol] + 0.002914 PG-CL pool [cytosol] -> 20.6508 ADP [cytosol] + 20.6508 H+ [cytosol] + 20.6508 Pi [cytosol] + biomass [cytosol]. Generic Human Biomass Reaction, no gene assigned. Closed in the default model.
- 0.50563 alanine + 0.35926 arginine + 0.27942 asparagine + 0.35261 aspartate + 20.7045 ATP + 0.020401 cholesterol + 0.011658 CL pool + 0.039036 CTP + 0.046571 cysteine + 0.27519 glucose-6-phosphate + 0.38587 glutamate + 0.326 glutamine + 0.53889 glycine + 0.036117 GTP + 20.6508 H2O + 0.12641 histidine + 0.28608 isoleucine + 0.54554 leucine + 0.59211 lysine + 0.15302 methionine + 0.15446 PC-LD pool + 0.055374 PE-LD pool + 0.25947 phenylalanine + 0.023315 PI pool + 0.41248 proline + 0.005829 PS-LD pool + 0.39253 serine + 0.017486 SM pool + 0.31269 threonine + 0.013306 tryptophan + 0.15967 tyrosine + 0.053446 UTP + 0.35261 valine + 0.002914 PG-CL pool -> 20.6508 ADP + 20.6508 H+ + 20.6508 Pi + biomass in the cytosol. Biomass maintenance reaction without replication precursors, no gene assigned. Closed in the default model.
- 20.7045 ATP + 0.020401 cholesterol + 0.011658 CL pool + 0.27519 glucose-6-phosphate + 20.6508 H2O + 0.15446 PC-LD pool + 0.055374 PE-LD pool + 0.023315 PI pool + 0.005829 PS-LD pool + 0.017486 SM pool + 0.002914 PG-CL pool -> 20.6508 ADP + 20.6508 H+ + 20.6508 Pi + biomass in the cytosol. Biomass maintenance reaction without replication, transcription, and translation precursors, no gene assigned. Closed in the default model.
- 0.0721 glycyl-tRNA(gly) + 0.0801 L-alanyl-tRNA(ala) + 0.0512 L-arginyl-tRNA(arg) + 0.0375 L-asparaginyl-tRNA(asn) + 0.0556 L-aspartyl-tRNA(asp) + 0.0183 L-cysteinyl-tRNA(cys) + 0.0428 L-glutaminyl-tRNA(gln) + 0.0783 L-glutamyl-tRNA(glu) + 0.0228 L-histidyl-tRNA(his) + 0.0442 L-isoleucyl-tRNA(ile) + 0.0911 L-leucyl-tRNA(leu) + 0.0719 L-lysyl-tRNA(lys) + 0.0222 L-methionyl-tRNA(met) + 0.0368 L-phenylalanyl-tRNA(phe) + 0.051 L-prolyl-tRNA(pro) + 0.0661 L-seryl-tRNA(ser) + 0.0535 L-threonyl-tRNA(thr) + 0.0098 L-tryptophanyl-tRNA(trp) + 0.0281 L-tyrosyl-tRNA(tyr) + 0.0667 L-valyl-tRNA(val) -> 0.0801 tRNA(ala) + 0.0512 tRNA(arg) + 0.0375 tRNA(asn) + 0.0556 tRNA(asp) + 0.0183 tRNA(cys) + 0.0428 tRNA(gln) + 0.0783 tRNA(glu) + 0.0721 tRNA(gly) + 0.0228 tRNA(his) + 0.0442 tRNA(ile) + 0.0911 tRNA(leu) + 0.0719 tRNA(lys) + 0.0222 tRNA(met) + 0.0368 tRNA(phe) + 0.051 tRNA(pro) + 0.0661 tRNA(ser) + 0.0535 tRNA(thr) + 0.0098 tRNA(trp) + 0.0281 tRNA(tyr) + 0.0667 tRNA(val) + protein pool biomass in the cytosol. Protein pool for biomass reaction, no gene assigned.
- 45 ATP [cytosol] + 0.0267 DNA [nucleus] + 45 H2O [cytosol] + 0.1124 RNA [cytosol] + 0.4062 glycogen [cytosol] + 5.3375 protein pool biomass [cytosol] + 0.2212 lipid pool biomass [cytosol] + 0.4835 metabolite pool biomass [cytosol] -> 45 ADP [cytosol] + 45 H+ [cytosol] + 45 Pi [cytosol] + biomass [cytosol]. Generic human cell biomass reaction, no gene assigned.
- 0.1155 cholesterol + 0.0115 cholesterol-ester pool + 0.0205 CL pool + 0.5029 PC-LD pool + 0.1905 PE-LD pool + 0.0692 PI pool + 0.019 PS-LD pool + 0.0613 SM pool + 0.0096 PG-CL pool -> lipid pool biomass in the cytosol. Lipid pool for biomass reaction, no gene assigned.
- 0.0043 (S)-dihydroorotate + 0.0014 2,3-bisphospho-D-glycerate + 0.0022 3-phospho-D-glycerate + 0.0025 3-phosphoserine + 0.0002 acetyl-CoA + 0.0033 ADP + 0.0046 AKG + 0.0404 alanine + 0.0002 AMP + 0.0015 arginine + 0.0012 asparagine + 0.0865 aspartate + 0.0271 ATP + 0.0034 citrate + 0.0234 CoA + 0.0052 CTP + 0.0005 cysteine + 0.0001 dAMP + 0.0002 dCMP + 0.0094 DHAP + 0.0088 fructose-1,6-bisphosphate + 0.0006 fructose-6-phosphate + 0.0028 fumarate + 0.0008 D-glyceraldehyde 3-phosphate + 0.0002 GDP + 0.0039 glucose-6-phosphate + 0.3694 glutamate + 0.0998 glutamine + 0.0215 glycine + 0.0001 GMP + 0.0179 GSH + 0.0001 GSSG + 0.0039 GTP + 0.0024 histidine + 0.0002 isocitrate + 0.0102 isoleucine + 0.0102 leucine + 0.0029 lysine + 0.0081 malate + 0.0037 methionine + 0.0029 NAD+ + 0.0004 NADH + 0.0002 NADP+ + 0.0004 NADPH + 0.0049 phenylalanine + 0.0102 phenylpyruvate + 0.0071 proline + 0.034 pyruvate + 0.0002 ribose-5-phosphate + 0.0282 serine + 0.0388 threonine + 0.001 tryptophan + 0.0054 tyrosine + 0.0008 UDP + 0.0088 UDP-glucose + 0.0006 UDP-glucuronate + 0.052 UDP-N-acetylglucosamine + 0.0102 UTP + 0.0088 valine -> metabolite pool biomass in the cytosol. Small metabolite pool for biomass reaction, no gene assigned.
- 0.0345 11-cis-retinol [cytosol] + 0.0172 18-hydroxy-all-trans-retinoate [cytosol] + 0.0172 18-hydroxy-all-trans-retinoate [endoplasmic reticulum] + 0.0172 24-oxo-1alpha,23,25-trihydroxyvitamin D3 [cytosol] + 0.0172 24-oxo-1alpha,23,25-trihydroxyvitamin D3 [mitochondria] + 0.0172 25-hydroxyvitamin D3-26,23-lactone [cytosol] + 0.0172 25-hydroxyvitamin D3-26,23-lactone [mitochondria] + 0.0345 3-carboxy-alpha-chromanol [cytosol] + 0.0172 4-hydroxyvitamin A1 [cytosol] + 0.0172 4-hydroxyvitamin A1 [endoplasmic reticulum] + 0.0172 4-OH-13-cis-retinal [cytosol] + 0.0172 4-OH-13-cis-retinal [endoplasmic reticulum] + 0.0172 4-OH-retinal [cytosol] + 0.0172 4-OH-retinal [endoplasmic reticulum] + 0.0345 4-oxo-13-cis-retinoate [endoplasmic reticulum] + 0.0172 4-oxo-9-cis-retinal [cytosol] + 0.0172 4-oxo-9-cis-retinal [endoplasmic reticulum] + 0.0172 4-oxo-9-cis-retinoyl-beta-glucuronide [cytosol] + 0.0172 4-oxo-9-cis-retinoyl-beta-glucuronide [endoplasmic reticulum] + 0.0172 4-oxo-all-trans-retinoate [cytosol] + 0.0172 4-oxo-all-trans-retinoate [endoplasmic reticulum] + 0.0345 4-oxoretinol [cytosol] + 0.0345 5,8-epoxy-13-cis-retinoate [cytosol] + 0.0345 9-cis-retinol [cytosol] + 0.0345 biotin [cytosol] + 0.0345 cobamide-coenzyme [mitochondria] + 0.0345 FADH2 [cytosol] + 0.0345 gamma-CEHC-glucuronide [cytosol] + 0.0345 heme [mitochondria] + 0.0345 L-carnitine [cytosol] + 0.0345 lipoic acid [cytosol] + 0.0345 N-retinylidene-N-retinylethanolamine [cytosol] + 0.0345 pyridoxal-phosphate [cytosol] + 0.0345 riboflavin [cytosol] + 0.0345 tetrahydrobiopterin [cytosol] + 0.0345 THF [cytosol] + 0.0345 thiamin-PP [cytosol] + 0.0345 ubiquinol [mitochondria] -> cofactor pool biomass [cytosol]. Cofactors and vitamins pool for biomass reaction, no gene assigned.

Subsystem: Artificial reactions